Tryptophan synthesis in Haemophilus influenzae Rd KW20
Subsystem of Haemophilus influenzae Rd KW20 SEED model (ModelSEED/ProjectNotebooks), a genome-scale metabolic model of Haemophilus influenzae Rd KW20. It holds 9 reactions and 7 genes.

1. Chorismate pyruvate-lyase (amino-accepting) (rxn00727), EC 4.1.3.27
   L-Glutamine + Chorismate => Pyruvate + L-Glutamate + H+ + Anthranilate  (cytosol)
   Genes: peg.1323 and peg.1324

2. N-(5-Phospho-D-ribosyl)anthranilate:pyrophosphate (rxn00791), EC 2.4.2.18
   Anthranilate + PRPP => PPi + N-5-phosphoribosyl-anthranilate  (cytosol)
   Genes: peg.1326

3. N-(5-Phospho-beta-D-ribosyl)anthranilate ketol-isomerase (rxn02508), EC 5.3.1.24
   N-5-phosphoribosyl-anthranilate <=> 1-(2-carboxyphenylamino)-1-deoxyribulose 5-phosphate  (cytosol)
   Genes: peg.1327

4. 1-(2-Carboxyphenylamino)-1-deoxy-D-ribulose-5-phosphate (rxn02507), EC 4.1.1.48
   H+ + 1-(2-carboxyphenylamino)-1-deoxyribulose 5-phosphate => H2O + CO2 + Indoleglycerol phosphate  (cytosol)
   Genes: peg.1327

5. L-Serine hydro-lyase (adding indoleglycerol-phosphate) (rxn01964), EC 4.2.1.20
   L-Serine + Indoleglycerol phosphate <=> H2O + L-Tryptophan + Glyceraldehyde3-phosphate  (cytosol)
   Genes: peg.1363 and peg.1364

6. L-Serine hydro-lyase (adding indoleglycerol-phosphate) (rxn00474), EC 4.2.1.20
   L-Serine + indol <=> H2O + L-Tryptophan  (cytosol)
   Genes: peg.1363 and peg.1364

7. (1S,2R)-1-C-(indol-3-yl)glycerol 3-phosphate (rxn01682), EC 4.1.2.8
   Indoleglycerol phosphate <=> Glyceraldehyde3-phosphate + indol  (cytosol)
   Genes: peg.1363 and peg.1364

8. N-(5'-Phospho-D-ribosylformimino)-5-amino-1- (rxn03175), EC 5.3.1.16
   phosphoribosylformiminoaicar-phosphate <=> phosphoribulosylformimino-AICAR-phosphate  (cytosol)
   Genes: peg.447

9. Chorismate pyruvate-lyase (amino-accepting) (rxn00726), EC 4.1.3.27
   NH3 + Chorismate => H2O + Pyruvate + H+ + Anthranilate  (cytosol)
   Genes: peg.1323 and peg.1324